Transport, extracellular in an organism or community that the file does not name
Subsystem of P2_G8 (Mvgnu/glyclact), a genome-scale metabolic model of an organism or community that the file does not name. It holds 33 reactions and 21 genes.
The model file names no subsystems; reactions are grouped by the subsystem or pathway that their identifiers have in BiGG, VMH, KEGG or MetaCyc, so a group may be only a fragment of its pathway.

reaction | equation | compartment | EC | gene rule | PMID
Acetaldehyde reversible transport | Acetaldehyde [extracellular space] <-> Acetaldehyde [cytosol] | several | - | none (spontaneous) | -
2 oxoglutarate reversible transport via symport | 2-Oxoglutarate [extracellular space] + H+ [extracellular space] -> 2-Oxoglutarate [cytosol] + H+ [cytosol] | several | - | MBJDDIIC_02222 | -
L alanine reversible transport via proton symport | L-Alanine [extracellular space] + H+ [extracellular space] -> L-Alanine [cytosol] + H+ [cytosol] | several | - | MBJDDIIC_01704 | -
L arganine reversible transport via proton symport | L-Arginine [extracellular space] + H+ [extracellular space] -> L-Arginine [cytosol] + H+ [cytosol] | several | - | MBJDDIIC_02066 | -
Benzoate transport (diffusion) | Benzoate [extracellular space] <-> Benzoate [cytosol] | several | - | none (spontaneous) | -
CO2 transporter via diffusion | CO2 [extracellular space] <-> CO2 [cytosol] | several | - | none (spontaneous) | -
Deoxyribose transport via ABC system | ATP [cytosol] + Deoxyribose [extracellular space] + H2O [cytosol] -> ADP [cytosol] + Deoxyribose [cytosol] + H+ [cytosol] + Phosphate [cytosol] | several | - | MBJDDIIC_02036 and MBJDDIIC_02549 | -
Iron  II  transport | Fe2+ [extracellular space] -> Fe2+ [cytosol] | several | - | MBJDDIIC_00732 or MBJDDIIC_01652 or MBJDDIIC_01993 | -
Fumarate transport via proton symport (2 H) | Fumarate [extracellular space] + 2 H+ [extracellular space] -> Fumarate [cytosol] + 2 H+ [cytosol] | several | - | MBJDDIIC_02944 | -
D-glucose transport in via proton symport | D-Glucose [extracellular space] + H+ [extracellular space] -> D-Glucose [cytosol] + H+ [cytosol] | several | - | MBJDDIIC_00104 | -
Glyceraldehyde facilitated diffusion | D-Glyceraldehyde [extracellular space] <-> D-Glyceraldehyde [cytosol] | several | - | MBJDDIIC_02994 | -
Glycerol transport via channel | Glycerol [cytosol] <-> Glycerol [extracellular space] | several | - | MBJDDIIC_02994 | -
Guanine transport | Guanine [extracellular space] <-> Guanine [cytosol] | several | - | MBJDDIIC_01665 | -
H2O transport via diffusion | H2O [extracellular space] <-> H2O [cytosol] | several | - | none (spontaneous) | -
Lactose transport via proton symport | H+ [extracellular space] + Lactose [extracellular space] -> H+ [cytosol] + Lactose [cytosol] | several | - | - | -
Malate transport via proton symport (2 H) | 2 H+ [extracellular space] + L-Malate [extracellular space] -> 2 H+ [cytosol] + L-Malate [cytosol] | several | - | MBJDDIIC_02944 | -
Sodium proton antiporter  HNA is 11 | H+ [extracellular space] + Sodium [cytosol] -> H+ [cytosol] + Sodium [extracellular space] | several | - | MBJDDIIC_00311 or MBJDDIIC_00344 or MBJDDIIC_01695 | -
Ammonia reversible transport | Ammonium [extracellular space] <-> Ammonium [cytosol] | several | - | MBJDDIIC_02982 | -
Phosphate reversible transport via symport | H+ [extracellular space] + Phosphate [extracellular space] -> H+ [cytosol] + Phosphate [cytosol] | several | - | MBJDDIIC_00947 | -
L proline reversible transport via proton symport | H+ [extracellular space] + L-Proline [extracellular space] -> H+ [cytosol] + L-Proline [cytosol] | several | - | MBJDDIIC_01926 or MBJDDIIC_02222 or MBJDDIIC_02646 | -
Na+/Proline-L symporter | Sodium [extracellular space] + L-Proline [extracellular space] -> Sodium [cytosol] + L-Proline [cytosol] | several | - | MBJDDIIC_02646 | -
Pyruvate transport in via proton symport | H+ [extracellular space] + Pyruvate [extracellular space] -> H+ [cytosol] + Pyruvate [cytosol] | several | - | MBJDDIIC_00160 | -
Spermidine transport in via proton antiport | H+ [extracellular space] + Spermidine [cytosol] -> H+ [cytosol] + Spermidine [extracellular space] | several | - | MBJDDIIC_00124 | -
Thymine reversible transport via facilated diffusion | Thymine [extracellular space] <-> Thymine [cytosol] | several | - | MBJDDIIC_01665 | -
Uracil transport via facilated diffusion | Uracil [extracellular space] <-> Uracil [cytosol] | several | - | MBJDDIIC_01665 | -
Boundary reactions, extracellular space, both ways: L Arabinitol; D Arabinose; Glycolaldehyde; Methanol; Nicotinate; Protoheme; D-Xylose.
Boundary reactions, cytosol, both ways: N-Acetyl-L-glutamate.

Genes: MBJDDIIC_02222, MBJDDIIC_01704, MBJDDIIC_02066, MBJDDIIC_02036, MBJDDIIC_02549, MBJDDIIC_00732, MBJDDIIC_01652, MBJDDIIC_01993, MBJDDIIC_02944, MBJDDIIC_00104, MBJDDIIC_02994, MBJDDIIC_01665, MBJDDIIC_00311, MBJDDIIC_00344, MBJDDIIC_01695, MBJDDIIC_02982, MBJDDIIC_00947, MBJDDIIC_01926, MBJDDIIC_02646, MBJDDIIC_00160, MBJDDIIC_00124